blankName (saracardoso/Metabolic_Models): Starch and sucrose metabolism
Organism: Homo sapiens
38 reactions and 31 genes.

reaction | equation | compartment | EC | gene rule | PMID
MAR04122 | H2O + 2 NAD+ + UDP-glucose → 3 H+ + 2 NADH + UDP-glucuronate | cytosol | 1.1.1.22 | UGDH | 9737970, 9850599
MAR04837 | H2O + trehalose → 2 glucose | extracellular | 3.2.1.28 | TREH or PGGHG | 5125320, 8222277, 8773341, 9427547 Closed in the default model.
MAR09727 | UDP-glucose → H+ + UDP + glycogen | cytosol | 2.4.1.11 | GYS1 or GYS2 or PPP1R3C or PPP1R3B | - Closed in the default model.
MAR08568 | H2O + maltodecaose → fructose + maltononaose | cytosol | 3.2.1.1 | LYZL1 or AMY1B or AMY1C or AMY1A or AMY2B or AMY2A | - Closed in the default model.
MAR08570 | 2 H2O + maltononaose → 2 fructose + maltoheptaose | cytosol | 3.2.1.1 | LYZL1 or AMY1B or AMY1C or AMY1A or AMY2B or AMY2A | - Closed in the default model.
MAR08572 | H2O + maltoheptaose → fructose + maltohexaose | cytosol | 3.2.1.1 | LYZL1 or AMY1B or AMY1C or AMY1A or AMY2B or AMY2A | - Closed in the default model.
MAR08574 | H2O + maltohexaose → fructose + maltopentaose | cytosol | 3.2.1.1 | LYZL1 or AMY1B or AMY1C or AMY1A or AMY2B or AMY2A | - Closed in the default model.
MAR08576 | H2O + maltopentaose → fructose + maltotetraose | cytosol | 3.2.1.1 | LYZL1 or AMY1B or AMY1C or AMY1A or AMY2B or AMY2A | - Closed in the default model.
MAR08578 | H2O + maltotetraose → fructose + maltotriose | cytosol | 3.2.1.1 | LYZL1 or AMY1B or AMY1C or AMY1A or AMY2B or AMY2A | -
MAR08591 | H2O + maltotriose → glucose + maltose | cytosol | 3.2.1.20 | GANC or MGAM | - Closed in the default model.
MAR08582 | H2O + maltose → 2 fructose | cytosol | 3.2.1.1 | LYZL1 or AMY1B or AMY1C or AMY1A or AMY2B or AMY2A | - Closed in the default model.
MAR08587 | H2O + maltose → 2 glucose | cytosol | 3.2.1.20 | GANC or MGAM | - Closed in the default model.
MAR08580 | H2O + maltotriose → fructose + maltose | cytosol | 3.2.1.1 | LYZL1 or AMY1B or AMY1C or AMY1A or AMY2B or AMY2A | - Closed in the default model.
MAR08569 | H2O + maltodecaose → glucose + maltononaose | extracellular | 3.2.1.1 | LYZL1 or AMY1B or AMY1C or AMY1A or AMY2B or AMY2A | - Closed in the default model.
MAR08571 | 2 H2O + maltononaose → 2 glucose + maltoheptaose | extracellular | 3.2.1.1 | LYZL1 or AMY1B or AMY1C or AMY1A or AMY2B or AMY2A | - Closed in the default model.
MAR08573 | H2O + maltoheptaose → glucose + maltohexaose | extracellular | 3.2.1.1 | LYZL1 or AMY1B or AMY1C or AMY1A or AMY2B or AMY2A | - Closed in the default model.
MAR08575 | H2O + maltohexaose → glucose + maltopentaose | extracellular | 3.2.1.1 | LYZL1 or AMY1B or AMY1C or AMY1A or AMY2B or AMY2A | - Closed in the default model.
MAR08577 | H2O + maltopentaose → glucose + maltotetraose | extracellular | 3.2.1.1 | LYZL1 or AMY1B or AMY1C or AMY1A or AMY2B or AMY2A | - Closed in the default model.
MAR08579 | H2O + maltotetraose → glucose + maltotriose | extracellular | 3.2.1.1 | LYZL1 or AMY1B or AMY1C or AMY1A or AMY2B or AMY2A | - Closed in the default model.
MAR08581 | H2O + maltotriose → glucose + maltose | extracellular | 3.2.1.1 | LYZL1 or AMY1B or AMY1C or AMY1A or AMY2B or AMY2A | - Closed in the default model.
MAR03989 | H2O + maltose → 2 glucose | extracellular | 3.2.1.20 | CAPN3 or GAA or GANC or MGAM | 1885588, 2141837, 3128290, 6362728, 7358666 Closed in the default model.
MAR08592 | H2O + maltotriose → glucose + maltose | lysosome | 3.2.1.20 | GAA | -
MAR08589 | H2O + maltose → 2 glucose | lysosome | 3.2.1.20 | GAA | -
MAR08583 | 8 H2O + starch structure 1 → 8 glucose + starch structure 2 | extracellular | 3.2.1.3 | MGAM | - Closed in the default model.
MAR08584 | H2O + starch structure 2 → glucose + maltose | extracellular | 3.2.1.10 | SI | - Closed in the default model.
MAR00072: Alpha-Amylase, Extracellular (Glygn2 -> Glygn4) | 8 H2O + glycogenin G4G7 → 8 glucose + Glycogen, Structure 4 (Glycogenin-1,6-{2[1,4-Glc], [1,4-Glc]}) | extracellular | 3.2.1.1 | (SLC7A9 and SLC3A1) or SLC3A2 or AMY1B or AMY1C or AMY1A or AMY2B or AMY2A | - Closed in the default model.
MAR01560: Oligo-1, 6-Glucosidase (Glygn4 -> Glygn5), Extracellular | H2O + Glycogen, Structure 4 (Glycogenin-1,6-{2[1,4-Glc], [1,4-Glc]}) → glucose + Glycogen, Structure 5 (Glycogenin-2[1,4-Glc]) | extracellular | 3.2.1.10 | SI | - Closed in the default model.
MAR01812: Alpha, Alpha-Trehalase | H2O + trehalose → 2 glucose | cytosol | 3.2.1.28 | TREH or PGGHG | - Closed in the default model.
MAR02021: UDPglucose Pyrophosphohydrolase | H2O + UDP-glucose → 2 H+ + UMP + glucose-1-phosphate | extracellular | 3.6.1.45 | ENPP3 or ENPP1 | 11579996, 11946484, 12429023, 12846830, 1315502, 2822037, 2848456, 3001038, 4403504, 7532398, 7860751, 8001561
MAR05395 | glycogenin + 8 UDP-glucose → glycogenin G8 + 8 H+ + 8 UDP | cytosol | 2.4.1.186 | GYG2 or GYG1 | 12133002, 4475632, 5810070
MAR05396 | glycogenin G8 + 3 UDP-glucose → glycogenin G11 + 3 H+ + 3 UDP | cytosol | 2.4.1.11 | GYG2 or GYS1 or GYS2 or GYG1 | 12133002, 4475632, 5810070
MAR05397 | glycogenin G11 → glycogenin G4G7 | cytosol | 2.4.1.18 | GBE1 | 12133002, 4475632, 5810070
MAR05398 | glycogenin G4G7 + 3 Pi → 3 glucose-1-phosphate + glycogenin G4G4 | cytosol | 2.4.1.1 | PYGM or PYGL or PYGB | 12133002, 4475632, 5810070
MAR08585 | 1,3-bisphospho-D-glycerate + glucose-1-phosphate → 3-phospho-D-glycerate + glucose-1,6-bisphosphate | cytosol | 2.7.1.106 | PGM2L1 | -
MAR05399 | glycogenin G4G4 → glycogenin G7G1 | cytosol | 2.4.1.25 | AGL | 12133002, 4475632, 5810070
MAR05400 | glycogenin G7G1 + H2O → glucose + glycogenin G7 | cytosol | 3.2.1.33 | AGL | 12133002, 4475632, 5810070
MAR05401 | glycogenin G7 + 7 Pi → 7 glucose-1-phosphate + glycogenin | cytosol | 2.4.1.1 | PYGM or PYGL or PYGB | 12133002, 4475632, 5810070
MAR01380: Glycogen Debranching Enzyme | glycogenin G4G4 + H2O → glucose + glycogenin G7 | cytosol | 3.2.1.33 | AGL | 1374391